A KEGG organism pathway
Organism: Neisseria meningitidis M01-240149 (serogroup B) (Prokaryotes > Bacteria > Betaproteobacteria > Neisseria)
Projected from a reference pathway through KEGG orthologs, so not all of it need apply to this organism.

[Reactions]
  O-1-Alk-1-enyl-2-acyl-sn-glycero-3-phosphoethanolamine => 1-(1-Alkenyl)-sn-glycero-3-phosphoethanolamine. O-1-Alk-1-enyl-2-acyl-sn-glycero-3-phosphoethanolamine + H2O <=> 1-(1-Alkenyl)-sn-glycero-3-phosphoethanolamine + Carboxylate (R07379, EC 3.1.1.4). Catalysed by phospholipase A1/A2: NMBM01240149_1626.
  1-Radyl-2-acyl-sn-glycero-3-phosphocholine => 1-Organyl-2-lyso-sn-glycero-3-phosphocholine. 1-Radyl-2-acyl-sn-glycero-3-phosphocholine + H2O <=> 1-Organyl-2-lyso-sn-glycero-3-phosphocholine + Carboxylate (R07387, EC 3.1.1.4). Catalysed by phospholipase A1/A2: NMBM01240149_1626.

This pathway is Ether lipid metabolism - Neisseria meningitidis M01-240149 (serogroup B).
KEGG pathway nmm00565
Class: Metabolism > Lipid metabolism
